4-hydroxyphenylpyruvate biosynthesis in an organism or community that the file does not name
Subsystem of BL7 (wtscott31/megasphaera-mjr8396c-gem), a genome-scale metabolic model of an organism or community that the file does not name. It holds 12 reactions and 1 gene.

1. methionine aminotransferase (rxn11208_c0), EC 2.6.1.1, 2.6.1.57, 2.6.1.5, 2.6.1.27
   L-Tyrosine + 4-methylthio 2-oxobutyrate <-> L-Methionine + p-hydroxyphenylpyruvate  (cytosol)
   Genes: APHX01000084_1_1

2. 2-keto-4-methylthiobutyrate transamination (rxn05108_c0), EC 2.6.1.1, 2.6.1.57, 2.6.1.27
   L-Glutamate + 4-methylthio 2-oxobutyrate <-> 2-Oxoglutarate + L-Methionine  (cytosol)
   Genes: APHX01000084_1_1

3. L-Aspartate:2-oxoglutarate aminotransferase (rxn00260_c0), EC 2.6.1.1, 2.6.1.57, 2.6.1.27
   2-Oxoglutarate + L-Aspartate <-> L-Glutamate + Oxaloacetate  (cytosol)
   Genes: APHX01000084_1_1

4. L-Tryptophan:2-oxoglutarate aminotransferase (rxn00483_c0), EC 2.6.1.1, 2.6.1.57, 2.6.1.27
   2-Oxoglutarate + L-Tryptophan <-> L-Glutamate + Indolepyruvate  (cytosol)
   Genes: APHX01000084_1_1

5. L-Phenylalanine:2-oxoglutarate aminotransferase (rxn00493_c0), EC 2.6.1.1, 2.6.1.57, 2.6.1.27
   2-Oxoglutarate + L-Phenylalanine <-> L-Glutamate + Phenylpyruvate  (cytosol)
   Genes: APHX01000084_1_1

6. L-Tyrosine:2-oxoglutarate aminotransferase (rxn00527_c0), EC 2.6.1.1, 2.6.1.57, 2.6.1.27
   2-Oxoglutarate + L-Tyrosine <-> L-Glutamate + p-hydroxyphenylpyruvate  (cytosol)
   Genes: APHX01000084_1_1

7. L-Cysteine:2-oxoglutarate aminotransferase (rxn00647_c0), EC 2.6.1.1, 2.6.1.57, 2.6.1.27
   2-Oxoglutarate + L-Cysteine <-> L-Glutamate + Mercaptopyruvate  (cytosol)
   Genes: APHX01000084_1_1

8. L-Cysteate:2-oxoglutarate aminotransferase (rxn01757_c0), EC 2.6.1.1, 2.6.1.57, 2.6.1.27
   2-Oxoglutarate + L-Cysteate <-> L-Glutamate + 3-Sulfopyruvate  (cytosol)
   Genes: APHX01000084_1_1

9. 3-Sulfino-L-alanine:2-oxoglutarate aminotransferase (rxn01906_c0), EC 2.6.1.1, 2.6.1.57, 2.6.1.27
   2-Oxoglutarate + 3-Sulfinoalanine <-> L-Glutamate + 3-Sulfinopyruvate  (cytosol)
   Genes: APHX01000084_1_1

10. 5-Hydroxy-L-tryptophan:2-oxoglutarate aminotransferase (rxn01947_c0), EC 2.6.1.1, 2.6.1.57, 2.6.1.27
   2-Oxoglutarate + 5-Hydroxy-L-tryptophan <-> L-Glutamate + 5-Hydroxyindolepyruvate  (cytosol)
   Genes: APHX01000084_1_1

11. L-erythro-4-Hydroxyglutamate:2-oxoglutarate aminotransferase (rxn15507_c0), EC 2.6.1.1, 2.6.1.57, 2.6.1.27
   2-Oxoglutarate + (2S,4R)-2-amino-4-hydroxypentanedioate <-> L-Glutamate + (2R)-2-hydroxy-4-oxopentanedioate  (cytosol)
   Genes: APHX01000084_1_1

12. L-arogenate:2-oxoglutarate aminotransferase (rxn01270_c0), EC 2.6.1.1, 2.6.1.57, 2.6.1.27
   Oxaloacetate + Pretyrosine <-> L-Aspartate + Prephenate  (cytosol)
   Genes: APHX01000084_1_1